Pyruvate metabolism in Bacteroides fragilis YCH46
Subsystem of 295405.11 (emmamglass/PATHGENN), a genome-scale metabolic model of Bacteroides fragilis YCH46. It holds 14 reactions and 21 genes.
The model file names no subsystems; reactions are grouped by the subsystem or pathway that their identifiers have in BiGG, VMH, KEGG or MetaCyc, so a group may be only a fragment of its pathway.
Identifiers like bcel:BcellWH2_00530 are KEGG genes, often of other species, which seem to stand in for this genome's matching genes.

1. Glyoxalase Ii, EC 3.1.2.6
   (R)-S-Lactoylglutathione + H2O <=> GSH + D-Lactate + H+  (cytosol)
   Genes: bcel:BcellWH2_00530 or nda:Ndas_1707 or sul:SYO3AOP1_1739 or paej:H70737_11670 or bfr:BF2026

2. (R)-S-Lactoylglutathione methylglyoxal-lyase (isomerizing), EC 4.4.1.5
   (R)-S-Lactoylglutathione <=> 2-Oxopropanal + GSH  (cytosol)
   Genes: bfr:BF2387 or haxi:HAALTHF_01000n or bfr:BF1450

3. D-Lactate Dehydrogenase, EC 1.1.1.28
   NAD + D-Lactate <=> NADH + Pyruvate + H+  (cytosol)
   Genes: bfr:BF1459

4. NTP:pyruvate O2-phosphotransferase, EC 2.7.1.40
   NTP + Pyruvate <=> NDP + Phosphoenolpyruvate + H+  (cytosol)
   Genes: bfr:BF4482

5. ATP:pyruvate, water phosphotransferase, EC 2.7.9.2
   H2O + ATP + Pyruvate => Phosphate + AMP + Phosphoenolpyruvate + 3 H+  (cytosol)
   Genes: tmt:Tmath_0195

6. 'malic' enzyme, EC 1.1.1.38, 1.1.1.39
   L-Malate + NAD <=> NADH + CO2 + Pyruvate  (cytosol)
   Genes: cyi:CBM981_0512

7. Pyruvate:Ubiquinone Oxidoreductase, EC 1.2.5.1
   Ferricytochrome b1 + H2O + Pyruvate <=> Ferrocytochrome b1 + CO2 + Acetate + 2 H+  (cytosol)
   Genes: bfr:BF3389

8. ATP:acetate adenylyltransferase, EC 6.2.1.1
   Acetate + ATP => Acetyl adenylate + PPi  (cytosol)
   Genes: bfr:BF0528 or ruk:A4V00_09210

9. Acetyl Adenylate:Coa Acetyltransferase, EC 6.2.1.1
   CoA + Acetyl adenylate <=> AMP + Acetyl-CoA + H+  (cytosol)
   Genes: bfr:BF0528 or ruk:A4V00_09210

10. Acetyl-CoA hydrolase, EC 3.1.2.1
   H2O + Acetyl-CoA => CoA + Acetate + H+  (cytosol)
   Genes: dat:HRM2_15970

11. Pyruvate Formate Lyase, EC 2.3.1.54
   CoA + Pyruvate <=> Acetyl-CoA + Formate  (cytosol)
   Genes: bfr:BF4383 or bfr:BF1339

12. Malate Dehydrogenase (Oxaloacetate Decarboxylating) (Nadp+), EC 1.1.1.40
   NADP + L-Malate <=> NADPH + CO2 + Pyruvate  (cytosol)
   Genes: bfr:BF3605

13. Ppdk, EC 2.7.9.1
   ATP + Phosphate + Pyruvate => PPi + AMP + Phosphoenolpyruvate + 2 H+  (cytosol)
   Genes: bfr:BF2538

14. Oxaloacetate Carboxy-Lyase (Pyruvate-Forming), EC 1.1.1.38, 1.1.1.40, 4.1.1.112
   Oxaloacetate + H+ => CO2 + Pyruvate  (cytosol)
   Genes: bfr:BF2938

Genes: bfr:BF0528, ruk:A4V00_09210, bfr:BF4482, bcel:BcellWH2_00530, nda:Ndas_1707, sul:SYO3AOP1_1739, paej:H70737_11670, bfr:BF2026, tmt:Tmath_0195, bfr:BF2387, haxi:HAALTHF_01000n, bfr:BF1450, cyi:CBM981_0512, bfr:BF1459, bfr:BF3389, dat:HRM2_15970, bfr:BF4383, bfr:BF1339, bfr:BF2938, bfr:BF3605, bfr:BF2538